One subsystem of SRR9219823.asm1 (Gibbons-Lab/2021_microbiome_course_data), a genome-scale metabolic model of an organism or community that the file does not name: 10 reactions and 12 genes.
The model file names no subsystems; reactions are grouped by the subsystem or pathway that their identifiers have in BiGG, VMH, KEGG or MetaCyc, so a group may be only a fragment of its pathway.

1. Acetyl CoA C acyltransferase  decanoyl CoA, EC 2.3.1.16
   Acetyl-CoA + Decanoyl CoA ⇌ 3-Oxododecanoyl-CoA + CoA  (cytosol)
   Genes: k141_86_79

2. Acetyl CoA C acyltransferase  dodecanoyl CoA
   Acetyl-CoA + Dodecanoyl CoA n C120CoA ⇌ 3-Oxotetradecanoyl-CoA + CoA  (cytosol)
   Genes: k141_86_79

3. Acyl CoA dehydrogenase  decanoyl CoA, EC 1.3.99.3
   Decanoyl CoA + NAD+ ⇌ Trans-Dec-2-enoyl-CoA + H+ + NADH  (cytosol)
   Genes: k141_47_97

4. Acyl CoA dehydrogenase  dodecanoyl CoA
   Dodecanoyl CoA n C120CoA + NAD+ ⇌ H+ + NADH + Trans Dodec 2 enoyl CoA  (cytosol)
   Genes: k141_47_97

5. 3 hydroxyacyl CoA dehydratase  3 hydroxydodecanoyl CoA, EC 4.2.1.17, 4.2.1.74
   (S)-3-Hydroxydodecanoyl-CoA ⇌ H2O + Trans Dodec 2 enoyl CoA  (cytosol)
   Genes: k141_4_7

6. Acyl-CoA dehydrogenase (hexadecanoyl-CoA)
   NAD+ + Palmitoyl-CoA (n-C16:0CoA) ⇌ H+ + Trans-Hexadec-2-enoyl-CoA + NADH  (cytosol)
   Genes: k141_47_97 or k141_82_5

7. 3 hydroxyacyl CoA dehydrogenase  acetoacetyl CoA, EC 1.1.1.35
   Acetoacetyl-CoA + H+ + NADH ⇌ S 3 Hydroxybutyryl CoA + NAD+  (cytosol)
   Genes: k141_4_9

8. 3 hydroxyacyl CoA dehydratase  3 hydroxybutanoyl CoA, EC 4.2.1.150, 4.2.1.17, 4.2.1.55
   S 3 Hydroxybutyryl CoA ⇌ Crotonoyl-CoA + H2O  (cytosol)
   Genes: k141_4_7

9. 3 hydroxyacyl CoA dehydrogenase
   3-Hydroxy-2-methylpropanoate + NAD+ → H+ + S Methylmalonate semialdehyde + NADH  (cytosol)
   Genes: k141_4_9

10. B-ketoacyl synthetase (n-C14:0), EC 2.3.1.41
   Acetyl-CoA + 17 H+ + 6 Malonyl CoA + 12 NADPH → 6 CO2 + 7 CoA + 5 H2O + 12 NADP+ + Tetradecanoate (n-C14:0)  (cytosol)
   Genes: (k141_130_18 and k141_135_41 and k141_135_42 and k141_135_43 and k141_135_45) or (k141_135_41 and k141_135_42 and k141_135_43 and k141_135_45 and k141_83_40 and k141_94_106)

Genes: k141_86_79, k141_47_97, k141_82_5, k141_4_7, k141_4_9, k141_130_18, k141_135_41, k141_135_42, k141_135_43, k141_135_45, k141_83_40, k141_94_106

Subsystem: Lipids